Urea cycle in Streptococcus agalactiae MRI Z1 204
Subsystem of AGORA2 Streptococcus agalactiae MRI Z1 204, a genome-scale metabolic model of Streptococcus agalactiae MRI Z1 204, version 2.01. It holds 5 reactions and 5 genes.

reaction | equation | compartment | EC | gene rule | PMID
L-Glutamate 5-Semialdehyde Dehydratase (Spontaneous) | L-Glutamate 5-semialdehyde -> 1-Pyrroline-5-carboxylate + H2O + H+ | cytosol | - | - | -
Glycine Amidinotransferase, Cytosolic | L-arginine + Glycine <-> guanidinoacetic acid + Ornithine | cytosol | 2.1.4.1 | SAG0117_RS0102485 or SAG0117_RS0101095 or fsa | -
ornithine carbamoyltransferase | Carbamoyl phosphate + Ornithine <-> L-citrulline + H+ + phosphate | cytosol | 2.1.3.3 | 1154841.3.1401_21.peg or 1154841.3.1440_21.peg | -
Ornithine Decarboxylase | H+ + Ornithine -> CO2 + Putrescine | cytosol | 4.1.1.17 | - | -
Spermidine Synthase | S-Adenosylmethioninamine + Putrescine -> 5-Methylthioadenosine + H+ + Spermidine | cytosol | 2.5.1.16 | - | -